One subsystem of Pseudomonas putida GB-1 (ModelSEED/ProjectNotebooks), a genome-scale metabolic model of Pseudomonas putida: 7 reactions and 7 genes.
The model file names no subsystems; reactions are grouped by the subsystem or pathway that their identifiers have in BiGG, VMH, KEGG or MetaCyc, so a group may be only a fragment of its pathway.

- 5-Methyltetrahydrofolate + NADP <-> NADPH + H+ + 5-10-Methylenetetrahydrofolate in the cytosol. 5-methyltetrahydrofolate:NADP+ oxidoreductase (EC 1.5.1.20), encoded by peg_4994 or peg_4602.
- NADP + 5-10-Methylenetetrahydrofolate <-> NADPH + 5-10-Methenyltetrahydrofolate in the cytosol. 5,10-methylenetetrahydrofolate:NADP+ oxidoreductase (EC 1.5.1.5), encoded by peg_1886 or peg_2090.
- H2O + 5-10-Methenyltetrahydrofolate <-> 10-Formyltetrahydrofolate + H+ in the cytosol. 5,10-Methenyltetrahydrofolate 5-hydrolase(decyclizing) (EC 3.5.4.9), encoded by peg_1886 or peg_2090.
- 5-Methyltetrahydrofolate + NAD <-> H+ + NADH + 5-10-Methylenetetrahydrofolate in the cytosol. 5-methyltetrahydrofolate:NAD+ oxidoreductase (EC 1.5.1.20), encoded by peg_4994 or peg_4602.
- 5-Formyltetrahydrofolate + ATP -> Phosphate + ADP + 5-10-Methenyltetrahydrofolate in the cytosol. 5-Formyltetrahydrofolate cyclo-ligase (ADP-forming) (EC 6.3.3.2), encoded by peg_5230.
- Tetrahydrofolate + NADP <-> NADPH + Dihydrofolate + H+ in the cytosol. 5,6,7,8-Tetrahydrofolate:NADP+ oxidoreductase (EC 1.5.1.3), encoded by peg_4587 or peg_5150.
- Dihydrofolate + NADP <-> NADPH + Folate + H+ in the cytosol. Dihydrofolate:NADP+ oxidoreductase (EC 1.5.1.3), encoded by peg_4587 or peg_5150.

Subsystem: One carbon pool by folate